# Cardiolipin Biosynthesis CL(i-14:0/i-15:0/i-16:0/17:0) (PW538905)

Organism: Mus musculus
Category: Metabolic
Propagated by homology from PW450278

## Summary
Cardiolipin (CL) is an important component of the inner mitochondrial membrane where it constitutes about 20% of the total lipid composition. It is essential for the optimal function of numerous enzymes that are involved in mitochondrial energy metabolism (Wikipedia). Cardiolipin biosynthesis occurs mainly in the mitochondria, but there also exists an alternative synthesis route for CDP-diacylglycerol that takes place in the endoplasmic reticulum. This second route may supplement this pathway. All membrane-localized enzymes are coloured dark green in the image. First, dihydroxyacetone phosphate (or glycerone phosphate) from glycolysis is used by the cytosolic enzyme glycerol-3-phosphate dehydrogenase [NAD(+)] to synthesize sn-glycerol 3-phosphate. Second, the mitochondrial outer membrane enzyme glycerol-3-phosphate acyltransferase esterifies an acyl-group to the sn-1 position of sn-glycerol 3-phosphate to form 1-acyl-sn-glycerol 3-phosphate (lysophosphatidic acid or LPA). Third, the enzyme 1-acyl-sn-glycerol-3-phosphate acyltransferase converts LPA into phosphatidic acid (PA or 1,2-diacyl-sn-glycerol 3-phosphate) by esterifying an acyl-group to the sn-2 position of the glycerol backbone. PA is then transferred to the inner mitochondrial membrane to continue cardiolipin synthesis. Fourth, magnesium-dependent phosphatidate cytidylyltransferase catalyzes the conversion of PA into CDP-diacylglycerol. Fifth, CDP-diacylglycerol--glycerol-3-phosphate 3-phosphatidyltransferase synthesizes phosphatidylglycerophosphate (PGP). Sixth, phosphatidylglycerophosphatase and protein-tyrosine phosphatase dephosphorylates PGP to form phosphatidylglycerol (PG). Last, cardiolipin synthase catalyzes the synthesis of cardiolipin by transferring a phosphatidyl group from a second CDP-diacylglycerol to PG. It requires a divalent metal cation cofactor.

## Reactions among these elements
1. Dihydroxyacetone phosphate + NADH => Glycerol 3-phosphate + NAD; enzyme: Glycerol-3-phosphate dehydrogenase [NAD(+)], cytoplasmic (Gpd1)
2. Isotetradecanoyl-CoA + Glycerol 3-phosphate => Coenzyme A + LysoPA(i-14:0/0:0); enzyme: Glycerol-3-phosphate acyltransferase
3. LysoPA(i-14:0/0:0) + Isopentadecanoyl-CoA => PA(i-14:0/i-15:0) + Coenzyme A; enzyme: 1-Acyl-sn-glycerol-3-phosphate acyltransferase epsilon
4. Cytidine triphosphate + PA(i-14:0/i-15:0) => Pyrophosphate + CDP-DG(i-14:0/i-15:0); enzyme: Phosphatidate cytidylyltransferase 2
5. CDP-DG(i-14:0/i-15:0) + Glycerol 3-phosphate => PGP(i-14:0/i-15:0) + Cytidine monophosphate; enzyme: CDP-diacylglycerol--glycerol-3-phosphate 3-phosphatidyltransferase, mitochondrial

## Proteins
Glycerol-3-phosphate dehydrogenase [NAD(+)], cytoplasmic (Gpd1, P13707); Glycerol-3-phosphate dehydrogenase [NAD(+)], cytoplasmic (Gpd1, Q5DTS5); 1-Acyl-sn-glycerol-3-phosphate acyltransferase epsilon (Agpat5, Q9D1E8); 1-acyl-sn-glycerol-3-phosphate acyltransferase epsilon (Agpat5, Q8CGN6); Phosphatidate cytidylyltransferase 2 (Cds2, Q99L43); Phosphatidate cytidylyltransferase 2 (Cds2, Q6NSU1); CDP-diacylglycerol--glycerol-3-phosphate 3-phosphatidyltransferase, mitochondrial (Pgs1, Q8BHF7); CDP-diacylglycerol--glycerol-3-phosphate 3-phosphatidyltransferase, mitochondrial (Pgs1, Q8R4R7); Phosphatidylglycerophosphatase and protein-tyrosine phosphatase 1 (Ptpmt1, Q66GT5); Phosphatidylglycerophosphatase and protein-tyrosine phosphatase 1 (Ptpmt1, Q9D622); Glycerol-3-phosphate acyltransferase; Cardiolipin synthase

## Genes in the diagram
Gpam, Crls1

## Metabolites
CDP-DG(i-14:0/i-15:0); Coenzyme A; Cytidine monophosphate; Cytidine triphosphate; Dihydroxyacetone phosphate; Glycerol 3-phosphate; Hydrogen Ion; Isopentadecanoyl-CoA; Isotetradecanoyl-CoA; LysoPA(i-14:0/0:0); NAD; NADH; PA(i-14:0/i-15:0); PG(16:0/16:0); PGP(i-14:0/i-15:0); Phosphate; Pyrophosphate; Water